Porphyrin and chlorophyll metabolism in Ligilactobacillus murinus DSM 20452 = NBRC 14221
Subsystem of Lactobacillus murinus DSM 20452 = NBRC 14221 (Tjmoutinho/Lactobacillus), a genome-scale metabolic model of Ligilactobacillus murinus DSM 20452 = NBRC 14221. It holds 16 reactions and 4 genes.
The model file names no subsystems; reactions are grouped by the subsystem or pathway that their identifiers have in BiGG, VMH, KEGG or MetaCyc, so a group may be only a fragment of its pathway.

1. cobyrinate:L-glutamine amido-ligase (ADP-forming), EC 6.3.5.11
   2 H2O + 2 ATP + 2 L-Glutamine + Cobyrinate <=> 2 ADP + 2 Phosphate + 2 L-Glutamate + 2 H+ + Cob(II)yrinate diamide  (cytosol)
   Genes: 1423772_._4_._peg_._1233

2. L-Glutamate:tRNA(Glu) ligase (AMP-forming), EC 6.1.1.17, 6.1.1.24
   ATP + L-Glutamate + tRNA-Glu => PPi + AMP + H+ + L-Glutamyl-tRNA-Glu  (cytosol)
   Genes: 1423772_._4_._peg_._1607

3. protoheme ferro-lyase (protoporphyrin-forming), EC 4.99.1.1
   Protoporphyrin + Fe2+ <=> Heme + 2 H+  (cytosol)
   Genes: 1423772_._4_._peg_._1229

4. Protoporphyrinogen-IX:oxygen oxidoreductase, EC 1.3.3.4
   6 H2O + 2 Protoporphyrin => 3 O2 + 2 ProtoporphyrinogenIX  (cytosol)

5. Coproporphyrinogen:oxygen oxidoreductase(decarboxylating), EC 1.3.3.3
   2 H2O + 2 CO2 + ProtoporphyrinogenIX => O2 + 2 H+ + CoproporphyrinogenIII  (cytosol)

6. Uroporphyrinogen-III carboxy-lyase, EC 4.1.1.37
   4 CO2 + CoproporphyrinogenIII => 4 H+ + UroporphyrinogenIII  (cytosol)

7. S-Adenosyl-L-methionine:uroporphyrin-III C-methyltransferase, EC 2.1.1.107
   2 S-Adenosyl-L-methionine + UroporphyrinogenIII => 2 S-Adenosyl-homocysteine + H+ + Precorrin 2  (cytosol)

8. S-Adenosyl-L-methionine:uroporphyrin-III C-methyltransferase, EC 1.3.1.76
   NAD + Precorrin 2 => NADH + 2 H+ + Sirohydrochlorin  (cytosol)

9. S-Adenosyl-L-methionine:uroporphyrin-III C-methyltransferase, EC 4.99.1.4
   Sirohydrochlorin + Fe2+ => 2 H+ + Siroheme  (cytosol)

10. ATP:cobinamide Cobeta-adenosyltransferase, EC 2.5.1.17
   ATP + H+ + Cobinamide => Triphosphate + Adenosyl cobinamide  (cytosol)

11. Adenosyl cobinamide kinase, EC 2.7.1.156
   ATP + Adenosyl cobinamide <=> ADP + H+ + Adenosyl cobinamide phosphate  (cytosol)
   Genes: 1423772_._4_._peg_._1195

12. rxn04413, EC 2.7.1.156
   GTP + Adenosyl cobinamide <=> GDP + H+ + Adenosyl cobinamide phosphate  (cytosol)
   Genes: 1423772_._4_._peg_._1195

13. Adenosyl cobinamide phosphate guanyltransferase, EC 2.7.7.62
   GTP + Adenosyl cobinamide phosphate => PPi + H+ + Adenosylcobinamide-GDP  (cytosol)

14. Adenosylcobalamin 5'-phosphate synthase, EC 2.7.8.26
   alpha-Ribazole + Adenosylcobinamide-GDP => H+ + GMP + Calomide  (cytosol)

15. Nicotinate-nucleotide:dimethylbenzimidazole phospho-D-ribosyltransferase, EC 2.4.2.21
   Nicotinate ribonucleotide + Dimethylbenzimidazole => H+ + Niacin + alpha-Ribazole 5'-phosphate  (cytosol)

16. alpha-ribazole 5-phosphate phosphatase, EC 3.1.3.73
   H2O + alpha-Ribazole 5'-phosphate => Phosphate + alpha-Ribazole  (cytosol)

Genes: 1423772_._4_._peg_._1607, 1423772_._4_._peg_._1195, 1423772_._4_._peg_._1233, 1423772_._4_._peg_._1229